Streptomycin biosynthesis in an organism or community that the file does not name
Subsystem of bin38.mdl (vicru93/Community-scale-metabolic-modelling-in-AD), a genome-scale metabolic model of an organism or community that the file does not name. It holds 5 reactions and 16 genes.
The model file names no subsystems; reactions are grouped by the subsystem or pathway that their identifiers have in BiGG, VMH, KEGG or MetaCyc, so a group may be only a fragment of its pathway.

reaction | equation | compartment | EC | gene rule | PMID
rxn01675_c0: dTTP:alpha-D-glucose-1-phosphate thymidylyltransferase | Glucose-1-phosphate + TTP → PPi + dTDPglucose | cytosol | 2.7.7.24 | bin38_IDBA_re-assembly_contigs.fa_assembly.RAST.CDS.2472_mRNA and bin38_IDBA_re-assembly_contigs.fa_assembly.RAST.CDS.2472 | -
rxn01997_c0: dTDPglucose 4,6-hydro-lyase | dTDPglucose → H2O + dTDP-4-oxo-6-deoxy-D-glucose | cytosol | 4.2.1.46 | bin38_IDBA_re-assembly_contigs.fa_assembly.RAST.CDS.856 and bin38_IDBA_re-assembly_contigs.fa_assembly.RAST.CDS.856_mRNA and bin38_IDBA_re-assembly_contigs.fa_assembly.RAST.CDS.1201 and bin38_IDBA_re-assembly_contigs.fa_assembly.RAST.CDS.1201_mRNA | -
rxn02000_c0: dTDP-4-dehydro-6-deoxy-D-glucose 3,5-epimerase | dTDP-4-oxo-6-deoxy-D-glucose ⇌ dTDP-4-oxo-L-rhamnose | cytosol | 5.1.3.13 | bin38_IDBA_re-assembly_contigs.fa_assembly.RAST.CDS.2473 and bin38_IDBA_re-assembly_contigs.fa_assembly.RAST.CDS.505_mRNA and bin38_IDBA_re-assembly_contigs.fa_assembly.RAST.CDS.505 and bin38_IDBA_re-assembly_contigs.fa_assembly.RAST.CDS.2473_mRNA | -
rxn02003_c0: dTDP-6-deoxy-L-mannose:NADP+ 4-oxidoreductase | NADP + dTDP-rhamnose ⇌ NADPH + H+ + dTDP-4-oxo-L-rhamnose | cytosol | 1.1.1.133 | bin38_IDBA_re-assembly_contigs.fa_assembly.RAST.CDS.251 and bin38_IDBA_re-assembly_contigs.fa_assembly.RAST.CDS.251_mRNA and bin38_IDBA_re-assembly_contigs.fa_assembly.RAST.CDS.857 and bin38_IDBA_re-assembly_contigs.fa_assembly.RAST.CDS.857_mRNA | -
rxn00216_c0: ATP:D-glucose 6-phosphotransferase | ATP + D-Glucose ⇌ ADP + H+ + D-glucose-6-phosphate | cytosol | 2.7.1.2, 2.7.1.1 | bin38_IDBA_re-assembly_contigs.fa_assembly.RAST.CDS.208_mRNA and bin38_IDBA_re-assembly_contigs.fa_assembly.RAST.CDS.208 | -

Genes: bin38_IDBA_re-assembly_contigs.fa_assembly.RAST.CDS.2473, bin38_IDBA_re-assembly_contigs.fa_assembly.RAST.CDS.505_mRNA, bin38_IDBA_re-assembly_contigs.fa_assembly.RAST.CDS.505, bin38_IDBA_re-assembly_contigs.fa_assembly.RAST.CDS.2473_mRNA, bin38_IDBA_re-assembly_contigs.fa_assembly.RAST.CDS.856, bin38_IDBA_re-assembly_contigs.fa_assembly.RAST.CDS.856_mRNA, bin38_IDBA_re-assembly_contigs.fa_assembly.RAST.CDS.1201, bin38_IDBA_re-assembly_contigs.fa_assembly.RAST.CDS.1201_mRNA, bin38_IDBA_re-assembly_contigs.fa_assembly.RAST.CDS.2472_mRNA, bin38_IDBA_re-assembly_contigs.fa_assembly.RAST.CDS.2472, bin38_IDBA_re-assembly_contigs.fa_assembly.RAST.CDS.208_mRNA, bin38_IDBA_re-assembly_contigs.fa_assembly.RAST.CDS.208, bin38_IDBA_re-assembly_contigs.fa_assembly.RAST.CDS.251, bin38_IDBA_re-assembly_contigs.fa_assembly.RAST.CDS.251_mRNA, bin38_IDBA_re-assembly_contigs.fa_assembly.RAST.CDS.857, bin38_IDBA_re-assembly_contigs.fa_assembly.RAST.CDS.857_mRNA